EMBL GEMs Catonella morbi ATCC 51271: Methionine Metabolism
Organism: Catonella morbi ATCC 51271
21 reactions and 10 genes.
The model file names no subsystems; reactions are grouped by the subsystem or pathway that their identifiers have in BiGG, VMH, KEGG or MetaCyc, so a group may be only a fragment of its pathway.

reaction | equation | compartment | EC | gene rule | PMID
AHCYSNS: S-adenosylhomocysteine nucleosidase | S-Adenosyl-L-homocysteine + H2O -> Adenine + S-Ribosyl-L-homocysteine | cytosol | 3.2.2.9 | WP_023354112.1 | -
RHCCE: S-ribosylhomocysteine cleavage enzyme | S-Ribosyl-L-homocysteine -> 4,5-dihydroxy-2,3-pentanedione + L-Homocysteine | cytosol | 4.4.1.21 | WP_023353482.1 | -
DHPTDCs: 4,5-dihydroxy-2,3-pentanedione cyclization (spontaneous) | 4,5-dihydroxy-2,3-pentanedione -> H2O + 4-hydroxy-5-methyl-3(2H)-furanone | cytosol | - | none (spontaneous) | -
DHPTDCs2: 4,5-dihydroxy-2,3-pentanedione cyclization (spontaneous) | 4,5-dihydroxy-2,3-pentanedione -> (2R,4S)-2-methyl-2,4-dihydroxydihydrofuran-3-one | cytosol | - | none (spontaneous) | -
MTHTHFSs: (2R,4S)-2-methyl-2,3,3,4-tetrahydroxytetrahydrofuran synthesis (spontaneous) | H2O + (2R,4S)-2-methyl-2,4-dihydroxydihydrofuran-3-one -> (2R,4S)-2-methyl-2,3,3,4-tetrahydroxytetrahydrofuran | cytosol | - | none (spontaneous) | -
METS: Methionine synthase | 5-Methyltetrahydrofolate + L-Homocysteine -> H+ + L-Methionine + 5,6,7,8-Tetrahydrofolate | cytosol | 2.1.1.13 | WP_023354663.1 | -
METAT: Methionine adenosyltransferase | ATP + H2O + L-Methionine -> S-Adenosyl-L-methionine + Phosphate + Diphosphate | cytosol | 2.5.1.6 | WP_023354574.1 | -
METOX1s: Methionine oxidation (spontaneous) | Hydrogen peroxide + L-Methionine -> H2O + L-Methionine Sulfoxide | cytosol | - | none (spontaneous) | -
METSOXR1: L-methionine-S-oxide reductase | L-Methionine Sulfoxide + Reduced thioredoxin -> H2O + L-Methionine + Oxidized thioredoxin | cytosol | 1.8.4.14 | WP_023354631.1 | -
METOX2s: Methionine oxidation 2 (spontaneous) | Hydrogen peroxide + L-Methionine -> H2O + L-methionine-R-sulfoxide | cytosol | - | none (spontaneous) | -
METSOXR2: L-methionine-R-sulfoxide reductase | L-methionine-R-sulfoxide + Reduced thioredoxin -> H2O + L-Methionine + Oxidized thioredoxin | cytosol | 1.8.4.14 | WP_023354631.1 | -
METS_1: METS | 5-Methyltetrahydrofolate + L-Homocysteine -> L-Methionine + 5,6,7,8-Tetrahydrofolate | cytosol | 2.1.1.13 | WP_023354663.1 | -
HSERTA: Homoserine O trans acetylase | Acetyl-CoA + L-Homoserine <-> Coenzyme A + O Acetyl L homoserine | cytosol | 2.3.1.31 | WP_023353612.1 or WP_035041171.1 | -
AHSERL2: O acetylhomoserine  thiol  lyase | Hydrogen sulfide + O Acetyl L homoserine -> Acetate + H+ + L-Homocysteine | cytosol | 2.5.1.49 | WP_023353429.1 or WP_023354478.1 or WP_035041171.1 | -
METB1: Metb1 | L-Cysteine + O Acetyl L homoserine -> Acetate + L-Cystathionine + H+ | cytosol | 2.5.1.48 | WP_023354478.1 | -
CYSTGL: Cystathionine g lyase | L-Cystathionine + H2O -> 2-Oxobutanoate + L-Cysteine + Ammonium | cytosol | 4.4.1.1 | WP_023354478.1 | -
SHSL1: O-succinylhomoserine lyase (L-cysteine) | L-Cysteine + O-Succinyl-L-homoserine -> L-Cystathionine + H+ + Succinate | cytosol | 2.5.1.48 | WP_023354478.1 or WP_035041171.1 | -
CYSTL: Cystathionine b-lyase | L-Cystathionine + H2O -> L-Homocysteine + Ammonium + Pyruvate | cytosol | 4.4.1.8 | WP_023354478.1 or WP_035039664.1 | -
HSST: Homoserine O-succinyltransferase | L-Homoserine + Succinyl-CoA -> Coenzyme A + O-Succinyl-L-homoserine | cytosol | 2.3.1.46 | WP_023353612.1 | -
SHSL2r: O-succinylhomoserine lyase (H2S) | Hydrogen sulfide + O-Succinyl-L-homoserine -> H+ + L-Homocysteine + Succinate | cytosol | 2.5.1.48 | WP_023354478.1 or WP_035041171.1 | -
SHSL4r: O succinylhomoserine lyase  elimination   reversible | H2O + O-Succinyl-L-homoserine -> 2-Oxobutanoate + H+ + Ammonium + Succinate | cytosol | 4.2.99.9 | WP_023354478.1 | -

Genes: WP_023354112.1, WP_023353429.1, WP_023354478.1, WP_035041171.1, WP_035039664.1, WP_023353612.1, WP_023354574.1, WP_023354663.1, WP_023354631.1, WP_023353482.1